blankName (bsc-life/mteapy): Glutathione metabolism
Organism: Homo sapiens
17 reactions and 32 genes.

reaction | equation | compartment | EC | gene rule | PMID
MAR03933: S-(hydroxymethyl)glutathione dehydrogenase | formylglutathione + H+ + NADH <-> hydroxymethylglutathione + NAD+ | cytosol | 1.1.1.284 | ADH5 | 18288723
MAR03937: S-Formylglutathione hydrolase | formylglutathione + H2O -> formate + GSH + H+ | cytosol | 3.1.2.12 | ESD | 18288723
MAR04116: glutathione:hydrogen-peroxide oxidoreductase | 2 GSH + H2O2 -> GSSG + 2 H2O | cytosol | 1.11.1.9, 1.11.1.15 | GPX7 or PRDX1 or PRDX6 or PRDX5 or GPX8 or PRDX3 or GPX4 or PRDX2 or GPX2 or GPX6 or GPX3 or GPX5 or GPX1 | 12427732, 2229017, 25178, 28781, 4209402, 6882790, 7437054
MAR03868: glutathione:NAD+ oxidoreductase | GSSG + H+ + NADH -> 2 GSH + NAD+ | cytosol | 1.8.1.7 | GSR | 10781871, 12821209, 237878, 31912, 4380255, 8981046, 9621574
MAR04175: glutathione gamma-glutamylaminopeptidase | GSH + H2O -> cys-gly + glutamate | cytosol | 2.3.2.2, 3.4.11.4 | GGT5 or GGT1 or GGTLC2 or GGT7 or GGT6 or GGTLC3 | 1968061, 3511062
MAR04328: L-cysteinylglycine dipeptidase | cys-gly + H2O -> cysteine + glycine | cytosol | 3.4.11.1, 3.4.11.2 | LAP3 or NPEPPS or ANPEP | 16189153, 9751082
MAR04324: L-glutamate:L-cysteine gamma-ligase (ADP-forming) | ATP + cysteine + glutamate -> ADP + gamma-glutamyl-cysteine + H+ + Pi | cytosol | 6.3.2.2 | GCLC and GCLM | 10218110, 10978506
MAR04326: gamma-L-glutamyl-L-cysteine:glycine ligase (ADP-forming) | ATP + gamma-glutamyl-cysteine + glycine -> ADP + GSH + H+ + Pi | cytosol | 6.3.2.3 | GSS | 10978506, 11080313, 2888673
MAR08769 | alanine [cytosol] + GSH [cytosol] -> (5-L-glutamyl)-L-amino acid [extracellular] + cys-gly [extracellular] | several | 2.3.2.2 | GGT5 or GGT1 or GGTLC2 or GGT7 or GGTLC1 or GGT6 | -
MAR08770 | (5-L-glutamyl)-L-amino acid [extracellular] -> 5-oxoproline [cytosol] + alanine [cytosol] | several | 2.3.2.4 | GGCT or GGACT | -
MAR03889: 5-oxo-L-proline amidohydrolase (ATP-hydrolysing) | 5-oxoproline + ATP + 2 H2O -> ADP + glutamate + H+ + Pi | cytosol | 3.5.2.9 | OPLAH | 10078874, 9516961
MAR04329: L-cysteinylglycine dipeptidase | cys-gly + H2O -> cysteine + glycine | extracellular | 3.4.11.1, 3.4.11.2 | LAP3 or NPEPPS or ANPEP | 16189153, 9751082
MAR04708: gamma-L-glutamyl-L-cysteine gamma-glutamyl cyclotransferase (5-oxoproline-forming) | gamma-glutamyl-cysteine -> 5-oxoproline + cysteine | cytosol | 2.3.2.4 | GGCT or GGACT | 6137189
MAR04120: glutathione:hydrogen-peroxide oxidoreductase | 2 GSH + H2O2 -> GSSG + 2 H2O | extracellular | 1.11.1.9, 1.11.1.15 | GPX7 or PRDX1 or PRDX6 or PRDX5 or GPX8 or PRDX3 or GPX4 or PRDX2 or GPX2 or GPX6 or GPX3 or GPX5 or GPX1 | 12427732, 2229017, 25178, 28781, 4209402, 6882790, 7437054
MAR04176: glutathione gamma-glutamylaminopeptidase | GSH + H2O -> cys-gly + glutamate | extracellular | 2.3.2.2, 3.4.11.4 | GGT5 or GGT1 or GGTLC2 or GGT7 or GGT6 or GGTLC3 | 1968061, 3511062
MAR03869: glutathione:NAD+ oxidoreductase | GSSG + H+ + NADH -> 2 GSH + NAD+ | mitochondria | 1.8.1.7 | GSR | 10781871, 12821209, 237878, 31912, 4380255, 8981046, 9621574
MAR04121: glutathione:hydrogen-peroxide oxidoreductase | 2 GSH + H2O2 -> GSSG + 2 H2O | mitochondria | 1.11.1.9, 1.11.1.15 | GPX7 or PRDX1 or PRDX6 or PRDX5 or GPX8 or PRDX3 or GPX4 or PRDX2 or GPX2 or GPX6 or GPX3 or GPX5 or GPX1 | 12427732, 2229017, 25178, 28781, 4209402, 6882790, 7437054

Genes: GSR, OPLAH, ADH5, ESD, GPX7, PRDX1, PRDX6, PRDX5, GPX8, PRDX3, GPX4, PRDX2, GPX2, GPX6, GPX3, GPX5, GPX1, GGT5, GGT1, GGTLC2, GGT7, GGT6, GGTLC3, GCLC, GCLM, GSS, LAP3, NPEPPS, ANPEP, GGCT, GGACT, GGTLC1